1349827.3 (emmamglass/reconstructor): Glycerophospholipid metabolism
Organism: Campylobacter jejuni subsp. jejuni M129
16 reactions and 10 genes.
The model file names no subsystems; reactions are grouped by the subsystem or pathway that their identifiers have in BiGG, VMH, KEGG or MetaCyc, so a group may be only a fragment of its pathway.
The model names genes by KEGG entries, such as glp:Glo7428_3320. These are probably homologs, not this organism's own genes.

- Glycerophosphoethanolamine + H2O -> Aminoethanol + H+ + Glycerol-3-phosphate in the cytosol. Glycerophosphodiester phosphodiesterase (Glycerophosphoethanolamine) (EC 3.1.4.2, 3.1.4.46), encoded by glp:Glo7428_3320.
- Glycerol-3-phosphate + CDP-diacylglycerol <-> Phosphatidylglycerophosphate + CMP + H+ in the cytosol. CDPdiacylglycerol:sn-glycerol-3-phosphate 3-phosphatidyltransferase (EC 2.7.8.5), encoded by cjl:PJ17_05480.
- H2O + Phosphatidylglycerophosphate <-> Phosphatidylglycerol + Phosphate in the cytosol. Phosphatidylglycerophosphate phosphohydrolase (EC 3.1.3.27), encoded by cje:Cj1610 or cbut:ATN24_00355.
- NAD + Glycerol-3-phosphate <-> NADH + H+ + Glycerone-phosphate in the cytosol. 1.1.1.8-RXN (EC 1.1.1.94), encoded by cji:CJSA_1134.
- NADP + Glycerol-3-phosphate <-> NADPH + H+ + Glycerone-phosphate in the cytosol. Glycerol-3-Phosphate Dehydrogenase (Nad(P)+)-(Nadp) (EC 1.1.1.94), encoded by cji:CJSA_1134.
- L-Serine + Phosphatidylethanolamine <-> Aminoethanol + ps_BS in the cytosol. L-1-Phosphatidylethanolamine:L-Serine Phosphatidyltransferase (EC 2.7.8.29), no gene assigned.
- H+ + ps_BS <-> Phosphatidylethanolamine + CO2 in the cytosol. Phsophatidyl-L-serine carboxy-lyase (EC 4.1.1.65), encoded by lwl:FHG68_12300 or cjl:PJ17_05720 or cjl:PJ17_04100.
- H2O + Phosphatidylethanolamine <-> L-2-Lysophosphatidylethanolamine + Carboxylic acid + H+ in the cytosol. Phosphatidylethanolamine 2-acylhydrolase (EC 3.1.1.4), encoded by cjz:M635_02450.
- H2O + ps_BS <-> 2-Acyl-sn-glycero-3-phosphoserine + Carboxylic acid + H+ in the cytosol. Phosphatidylserine 1-acylhydrolase (EC 3.1.1.32), encoded by cjz:M635_02450.
- H2O + Phosphatidylethanolamine <-> L-1-Lysophosphatidylethanolamine + Carboxylic acid + H+ in the cytosol. Phosphatidylethanolamine 1-acylhydrolase (EC 3.1.1.32), encoded by cjz:M635_02450.
- H2O + Phosphatidylethanolamine <-> H+ + Phosphoethanolamine + 1,2-Diacyl-sn-glycerol in the cytosol. Phosphatidylethanolamine Ethanolaminephosphohydrolase (EC 3.1.4.3), no gene assigned.
- Phosphoethanolamine + H2O -> Phosphate + NH3 + Acetaldehyde in the cytosol. Ethanolamine-Phosphate Phosphate-Lyase (Deaminating; Acetaldehyde-Forming) (EC 4.2.3.2), no gene assigned.
- Glycerophosphocholine + H2O -> Choline + H+ + Glycerol-3-phosphate in the cytosol. Sn-Glycero-3-Phosphocholine Glycerophosphohydrolase (EC 3.1.4.2, 3.1.4.46), encoded by glp:Glo7428_3320.
- Lecithin + H2O <-> 2-Lysolecithin + H+ + Fatty acid in the cytosol. Phosphatidylcholine 2-acylhydrolase (EC 3.1.1.4), encoded by cjz:M635_02450.
- H2O + Lecithin <-> 3-Lysolecithin + H+ + Fatty acid in the cytosol. Phosphatidylcholine 1-acylhydrolase (EC 3.1.1.32), encoded by cjz:M635_02450.
- CTP + 1,2-diacyl-sn-glycerol 3-phosphate <-> PPi + CDP-diacylglycerol in the cytosol. CTP:phosphatidate cytidyltransferase (EC 2.7.7.41), encoded by cjz:M635_02430.